Biosynthesis of nucleotide sugars - Carnobacterium sp. PL17GRE32
KEGG pathway carn01250
Organism: Carnobacterium sp. PL17GRE32 (Prokaryotes > Bacteria > Bacilli > Carnobacterium)
Projected from a reference pathway through KEGG orthologs, so not all of it need apply to this organism.
Class: Pathway map

UDP-MurNAc biosynthesis, Fru-6P => UDP-MurNAc (module M00995, complete in this genome)
Step 1: D-Fructose 6-phosphate => D-Glucosamine 6-phosphate. L-Glutamine + D-Fructose 6-phosphate <=> L-Glutamate + D-Glucosamine 6-phosphate (R00768, EC 2.6.1.16). Catalysed by glutamine---fructose-6-phosphate transaminase (isomerizing): glmS (FPV25_08585).
Step 2: D-Glucosamine 6-phosphate => alpha-D-Glucosamine 1-phosphate. alpha-D-Glucosamine 1-phosphate <=> D-Glucosamine 6-phosphate (R02060, EC 5.4.2.10). Catalysed by phosphoglucosamine mutase: FPV25_08620.
Step 3: alpha-D-Glucosamine 1-phosphate => N-Acetyl-alpha-D-glucosamine 1-phosphate. Acetyl-CoA + alpha-D-Glucosamine 1-phosphate <=> CoA + N-Acetyl-alpha-D-glucosamine 1-phosphate (R05332, EC 2.3.1.157). Catalysed by bifunctional UDP-N-acetylglucosamine pyrophosphorylase / glucosamine-1-phosphate N-acetyltransferase: glmU (FPV25_05625).
Step 4: N-Acetyl-alpha-D-glucosamine 1-phosphate => UDP-N-acetyl-alpha-D-glucosamine. UTP + N-Acetyl-alpha-D-glucosamine 1-phosphate <=> Diphosphate + UDP-N-acetyl-alpha-D-glucosamine (R00416, EC 2.7.7.23). Catalysed by bifunctional UDP-N-acetylglucosamine pyrophosphorylase / glucosamine-1-phosphate N-acetyltransferase: glmU.
Step 5: UDP-N-acetyl-alpha-D-glucosamine => UDP-N-acetyl-3-(1-carboxyvinyl)-D-glucosamine. Phosphoenolpyruvate + UDP-N-acetyl-alpha-D-glucosamine <=> UDP-N-acetyl-3-(1-carboxyvinyl)-D-glucosamine + Orthophosphate (R00660, EC 2.5.1.7). Catalysed by UDP-N-acetylglucosamine 1-carboxyvinyltransferase: murA (FPV25_00590), FPV25_03345.
Step 6: UDP-N-acetyl-3-(1-carboxyvinyl)-D-glucosamine => UDP-N-acetylmuramate. UDP-N-acetylmuramate + NAD+ <=> UDP-N-acetyl-3-(1-carboxyvinyl)-D-glucosamine + NADH + H+ (R03191, EC 1.3.1.98). Catalysed by UDP-N-acetylmuramate dehydrogenase: murB (FPV25_08920). Alternatively: UDP-N-acetylmuramate + NADP+ <=> UDP-N-acetyl-3-(1-carboxyvinyl)-D-glucosamine + NADPH + H+ (R03192, EC 1.3.1.98). Catalysed by UDP-N-acetylmuramate dehydrogenase: murB.

UDP-L-FucNAc biosynthesis, UDP-GlcNAc => UDP-L-FucNAc (module M00923, complete in this genome)
Step 1: UDP-N-acetyl-alpha-D-glucosamine => UDP-2-acetamido-2,6-dideoxy-beta-L-arabino-hexos-4-ulose. UDP-N-acetyl-alpha-D-glucosamine <=> UDP-2-acetamido-2,6-dideoxy-beta-L-arabino-hexos-4-ulose + H2O (R09697, EC 4.2.1.115). Catalysed by UDP-N-acetylglucosamine 4,6-dehydratase: FPV25_02515.
Step 2: UDP-2-acetamido-2,6-dideoxy-beta-L-arabino-hexos-4-ulose <=> UDP-2-acetamido-2,6-dideoxy-beta-L-lyxo-4-hexulose (R12553, EC 1.1.1.367). Catalysed by UDP-2-acetamido-2,6-beta-L-arabino-hexul-4-ose reductase: FPV25_02520.
Step 3: UDP-2-acetamido-2,6-dideoxy-beta-L-lyxo-4-hexulose => UDP-2-acetamido-2,6-dideoxy-beta-L-talose. UDP-2-acetamido-2,6-dideoxy-beta-L-lyxo-4-hexulose + NADPH + H+ <=> UDP-2-acetamido-2,6-dideoxy-beta-L-talose + NADP+ (R12552, EC 1.1.1.367). Catalysed by UDP-2-acetamido-2,6-beta-L-arabino-hexul-4-ose reductase: FPV25_02520.
Step 4: UDP-2-acetamido-2,6-dideoxy-beta-L-talose <=> UDP-N-acetyl-beta-L-fucosamine (R10676, EC 5.1.3.28). Catalysed by UDP-N-acetyl-L-fucosamine synthase: FPV25_02525.

UDP-Glc biosynthesis, Glc => UDP-Glc (module M00549, complete in this genome)
Step 1: alpha-D-Glucose => alpha-D-Glucose 6-phosphate. ATP + alpha-D-Glucose <=> ADP + alpha-D-Glucose 6-phosphate (R01786, EC 2.7.1.2). Catalysed by glucokinase: FPV25_07965.
Step 2: alpha-D-Glucose 6-phosphate => D-Glucose 1-phosphate. D-Glucose 1-phosphate <=> alpha-D-Glucose 6-phosphate (R00959, EC 5.4.2.2). Catalysed by phosphoglucomutase: FPV25_02765.
Step 3: D-Glucose 1-phosphate => UDP-glucose. UTP + D-Glucose 1-phosphate <=> Diphosphate + UDP-glucose (R00289, EC 2.7.7.9). Catalysed by UTP--glucose-1-phosphate uridylyltransferase: galU (FPV25_02755), FPV25_04960.

Further reactions
- UDP-N-acetyl-alpha-D-glucosamine => UDP-2-acetamido-4-dehydro-2,6-dideoxyglucose. UDP-N-acetyl-alpha-D-glucosamine <=> UDP-2-acetamido-4-dehydro-2,6-dideoxyglucose + H2O (R10266, EC 4.2.1.135). Catalysed by UDP-N-acetylglucosamine 4,6-dehydratase: FPV25_05065.
- D-Fructose 6-phosphate <=> D-Mannose 6-phosphate. D-Mannose 6-phosphate <=> D-Fructose 6-phosphate (R00772, EC 5.3.1.8). Catalysed by mannose-6-phosphate isomerase: manA (FPV25_06590).
- UDP-glucose => UDP-glucuronate. UDP-glucose + H2O + 2 NAD+ <=> UDP-glucuronate + 2 NADH + 2 H+ (R00286, EC 1.1.1.22). Catalysed by UDPglucose 6-dehydrogenase: FPV25_05205.
- alpha-D-Galactose 1-phosphate => UDP-alpha-D-galactose. UDP-glucose + alpha-D-Galactose 1-phosphate <=> D-Glucose 1-phosphate + UDP-alpha-D-galactose (R00955, EC 2.7.7.12). Catalysed by UDPglucose--hexose-1-phosphate uridylyltransferase: galT (FPV25_00860), FPV25_07385.
- UDP-glucose <=> UDP-alpha-D-galactose (R00291, EC 5.1.3.2). Catalysed by UDP-glucose 4-epimerase: galE (FPV25_07870).
- D-Glucose 1-phosphate => ADP-glucose. ATP + D-Glucose 1-phosphate <=> Diphosphate + ADP-glucose (R00948, EC 2.7.7.27). Catalysed by glucose-1-phosphate adenylyltransferase: FPV25_00470, glgD (FPV25_00475).
- alpha-D-Glucose 6-phosphate <=> D-Fructose 6-phosphate (R13199, EC 5.3.1.9). Catalysed by glucose-6-phosphate isomerase: FPV25_06455.
- D-Fructose => D-Fructose 6-phosphate. ATP + D-Fructose <=> ADP + D-Fructose 6-phosphate (R00760, EC 2.7.1.4). Catalysed by fructokinase: FPV25_07380.

Modules complete in this genome
- UDP-Glc biosynthesis, Glc => UDP-Glc (M00549)
- UDP-L-FucNAc biosynthesis, UDP-GlcNAc => UDP-L-FucNAc (M00923)
- UDP-GlcNAc biosynthesis, prokaryotes, Fru-6P => UDP-GlcNAc (M00909)
- UDP-MurNAc biosynthesis, Fru-6P => UDP-MurNAc (M00995)
